One subsystem of M_xanthus_V4_efflux_P_B_subtilis (BondonMickael/M_xanthus-E_coli-Predation), a genome-scale metabolic model of an organism or community that the file does not name: 3 reactions and 7 genes.
The model file names no subsystems; reactions are grouped by the subsystem or pathway that their identifiers have in BiGG, VMH, KEGG or MetaCyc, so a group may be only a fragment of its pathway.

reaction | equation | compartment | EC | gene rule | PMID
(S)-3-Hydroxybutanoyl-CoA:NADP+ oxidoreductase | (S)-3-Hydroxybutyryl-CoA + NADP ⇌ Acetoacetyl-CoA + H+ + NADPH | cytosol | 1.1.1.157 | MXAN_3800 and MXAN_2179 | -
4-Carboxymethylbut-3-en-4-olide enol-lactonohydrolase | 3-oxoadipate-enol-lactone + H2O → 3-Oxoadipate + H+ | cytosol | 3.1.1.24 | MXAN_3972 and MXAN_7315 | -
Succinyl-CoA:3-oxoadipate CoA-transferase | 3-Oxoadipate + Succinyl-CoA ⇌ 3-Oxoadipyl-CoA + Succinate | cytosol | 2.8.3.6 | MXAN_3789 or (MXAN_4265 and MXAN_4264) | -

Genes: MXAN_3800, MXAN_2179, MXAN_3789, MXAN_4265, MXAN_4264, MXAN_3972, MXAN_7315

Subsystem: Benzoate degradation